One subsystem of SRR9205876.asm1 (Gibbons-Lab/2021_microbiome_course_data), a genome-scale metabolic model of an organism or community that the file does not name: 29 reactions and 36 genes.
The model file names no subsystems; reactions are grouped by the subsystem or pathway that their identifiers have in BiGG, VMH, KEGG or MetaCyc, so a group may be only a fragment of its pathway.

1. Alcohol dehydrogenase (ethanol, NADP), EC 1.1.1.1, 1.1.1.184, 1.1.1.2, 1.1.1.21, 1.1.1.71
   Ethanol + NADP+ ⇌ Acetaldehyde + H+ + NADPH  (cytosol)
   Genes: k141_27_87
   KEGG R00746; MetaNetX MNXR95726

2. Enolase, EC 4.2.1.11
   D-Glycerate 2-phosphate ⇌ H2O + Phosphoenolpyruvate  (cytosol)
   Genes: k141_47_381
   Rhea 10164, 10165; KEGG R00658; MetaNetX MNXR97932

3. Pyruvate kinase, EC 2.7.1.40
   ADP + H+ + Phosphoenolpyruvate → ATP + Pyruvate  (cytosol)
   Genes: k141_11_54 or k141_18_57
   Rhea 18157, 18158; KEGG R00200; MetaNetX MNXR103371

4. L-lactate dehydrogenase, EC 1.1.1.27
   L-Lactate + NAD+ ⇌ H+ + NADH + Pyruvate  (cytosol)
   Genes: k141_47_402
   Rhea 23444, 23445; KEGG R00703; MetaNetX MNXR101040

5. Pyruvate dehydrogenase, EC 1.2.1.51, 1.2.4.1, 1.8.1.4, 2.3.1.12
   CoA + NAD+ + Pyruvate → Acetyl-CoA + CO2 + NADH  (cytosol)
   Genes: k141_23_37 or k141_53_171
   Rhea 28042, 28043; KEGG R00209; MetaNetX MNXR102425

6. Pyruvate-ferredoxin oxidoreductase, EC 1.2.7.1, 1.2.7.11
   CoA + 2 Oxidized ferredoxin + Pyruvate → Acetyl-CoA + CO2 + 2 Reduced ferredoxin + H+  (cytosol)
   Genes: k141_18_28 or (k141_18_28 and k141_53_153 and k141_53_154 and k141_53_155)
   KEGG R01196; MetaNetX MNXR103066

7. Phosphoenolpyruvate synthase, EC 2.7.9.2
   ATP + H2O + Pyruvate → AMP + 2 H+ + Phosphoenolpyruvate + Phosphate  (cytosol)
   Genes: k141_37_62
   Rhea 11364, 11365; KEGG R00199; MetaNetX MNXR103140

8. Glucose-1-phosphatase, EC 3.1.3.10
   D-Glucose 1-phosphate + H2O → D-Glucose + Phosphate  (cytosol)
   Genes: k141_40_20
   Rhea 19933, 19934; KEGG R00304; MetaNetX MNXR99844

9. Aldose 1-epimerase (glucose)
   D-Glucose (glc__bD_c) ⇌ D-Glucose (glc__D_c)  (cytosol)
   Genes: k141_48_22
   MetaNetX MNXR138465

10. Hexokinase (D-glucose:ATP), EC 2.7.1.1, 2.7.1.2
   ATP + D-Glucose → ADP + D-Glucose 6-phosphate + H+  (cytosol)
   Genes: k141_23_163 or k141_47_118
   Rhea 17825, 17826; KEGG R00299; MetaNetX MNXR100612

11. Glucose-6-phosphate phosphatase, EC 3.1.3.58, 3.1.3.9
   D-Glucose 6-phosphate + H2O → D-Glucose + Phosphate  (cytosol)
   Genes: k141_40_20
   Rhea 16689, 16690; KEGG R00303; MetaNetX MNXR99912

12. Glucose-6-phosphate isomerase, EC 5.3.1.9
   D-Glucose 6-phosphate ⇌ D-Fructose 6-phosphate  (cytosol)
   Genes: k141_27_221
   MetaNetX MNXR102535

13. Fructose 6-phosphate aldolase, EC 4.1.2
   D-Fructose 6-phosphate ⇌ Dihydroxyacetone + Glyceraldehyde 3-phosphate  (cytosol)
   Genes: k141_26_1
   Rhea 28002, 28003; MetaNetX MNXR99075

14. Fructose-bisphosphate aldolase, EC 4.1.2.13
   D-Fructose 1,6-bisphosphate ⇌ Dihydroxyacetone phosphate + Glyceraldehyde 3-phosphate  (cytosol)
   Genes: k141_47_293 or k141_53_117
   Rhea 14729, 14730; KEGG R01068; MetaNetX MNXR99459

15. Triose-phosphate isomerase, EC 5.3.1.1
   Dihydroxyacetone phosphate ⇌ Glyceraldehyde 3-phosphate  (cytosol)
   Genes: k141_14_73 or k141_34_160
   Rhea 18585, 18586; KEGG R01015; MetaNetX MNXR104918

16. Glyceraldehyde-3-phosphate dehydrogenase, EC 1.2.1.12, 1.2.1.59
   Glyceraldehyde 3-phosphate + NAD+ + Phosphate ⇌ 3-Phospho-D-glyceroyl phosphate + H+ + NADH  (cytosol)
   Genes: k141_47_493
   Rhea 10300, 10301; KEGG R01061; MetaNetX MNXR100040

17. Phosphoglycerate kinase, EC 2.7.2.3
   3-Phospho-D-glycerate + ATP ⇌ 3-Phospho-D-glyceroyl phosphate + ADP  (cytosol)
   Genes: k141_34_160
   Rhea 14801, 14802; KEGG R01512; MetaNetX MNXR102538

18. Glucose 6 phosphate isomerase, EC 5.3.1.9
   Beta D glucose 6 phosphate ⇌ D-Fructose 6-phosphate  (cytosol)
   Genes: k141_27_221
   KEGG R03321; MetaNetX MNXR99910

19. Phosphofructokinase, EC 2.7.1.11
   ATP + D-Fructose 6-phosphate → ADP + D-Fructose 1,6-bisphosphate + H+  (cytosol)
   Genes: k141_27_118 or k141_40_144 or (k141_27_118 and k141_40_144)
   Rhea 16109, 16110; MetaNetX MNXR102507

20. Fructose-bisphosphatase, EC 3.1.3.11
   D-Fructose 1,6-bisphosphate + H2O → D-Fructose 6-phosphate + Phosphate  (cytosol)
   Genes: k141_18_34
   Rhea 11064, 11065; MetaNetX MNXR99465

21. Glucose-6-phosphateisomerase,glycosome
   Alpha-D-glucose 6 phosphate ⇌ D-Fructose 6-phosphate  (cytosol)
   Genes: k141_27_221

22. Phosphofructokinase (ppi-dependent, EC 2.7.1.90
   D-Fructose 1,6-bisphosphate + H+ + Phosphate → D-Fructose 6-phosphate + Diphosphate  (cytosol)
   Genes: k141_40_144
   Rhea 13613, 13614; MetaNetX MNXR102512

23. Glucose-1-phosphatase, EC 3.1.3.10
   D-Glucose 1-phosphate + H2O → D-Glucose + Phosphate  (periplasm)
   Genes: k141_33_4
   Rhea 19933, 19934; KEGG R00304; MetaNetX MNXR99844

24. Glycine-cleavage complex, EC 1.8.1.4
   Dihydrolipolprotein H2S2X + NAD+ → H+ + Lipoylprotein S2X + NADH  (cytosol)
   Genes: k141_23_37 or k141_53_171 or (k141_23_37 and k141_53_171) or (k141_47_342 and k141_47_403 and k141_53_171)
   KEGG R03815; MetaNetX MNXR100069

25. Phosphoenolpyruvate carboxykinase (GTP), EC 4.1.1.32
   GTP + Oxaloacetate → CO2 + GDP + Phosphoenolpyruvate  (cytosol)
   Genes: k141_47_154
   Rhea 10388, 10389; KEGG R00431; MetaNetX MNXR102487

26. Phosphoglucomutase, EC 5.4.2.2, 5.4.2.5
   D-Glucose 1-phosphate ⇌ Alpha-D-glucose 6 phosphate  (cytosol)
   Genes: k141_53_187
   Rhea 23536, 23537; KEGG R00959; MetaNetX MNXR102528

27. Phosphoglycerate mutase, EC 5.4.2.1, 5.4.2.11, 5.4.2.12
   D-Glycerate 2-phosphate ⇌ 3-Phospho-D-glycerate  (cytosol)
   Genes: k141_40_61 or k141_53_115
   Rhea 15901, 15902; KEGG R01518; MetaNetX MNXR102547

28. 1,4-alpha-glucan branching enzyme (glycogen -> bglycogen), EC 2.4.1.18
   Glycogen C6H10O5 → Branching glycogen  (cytosol)
   Genes: k141_23_12 or k141_40_246
   MetaNetX MNXR100155

29. Glycogen debranching enzyme (bglycogen -> glycogen), EC 2.4.1.18
   Branching glycogen → Glycogen C6H10O5  (cytosol)
   Genes: k141_14_101
   MetaNetX MNXR100155

Genes: k141_27_87, k141_47_381, k141_26_1, k141_47_293, k141_53_117, k141_18_34, k141_40_20, k141_33_4, k141_27_221, k141_48_22, k141_47_493, k141_23_37, k141_53_171, k141_47_342, k141_47_403, k141_23_12, k141_40_246, k141_14_101, k141_23_163, k141_47_118, k141_47_402, k141_47_154, k141_27_118, k141_40_144, k141_53_187, k141_34_160, k141_40_61, k141_53_115, k141_18_28, k141_53_153, k141_53_154, k141_53_155, k141_37_62, k141_11_54, k141_18_57, k141_14_73

Subsystem: Glycolysis / Gluconeogenesis